One subsystem of Path2Models BMID000000142199, a genome-scale metabolic model of Enterococcus faecalis D32: 21 reactions and 21 genes.
The model assigns no subsystems; reactions are grouped by the KEGG pathway of their KEGG reaction, so a group may be only a fragment of its pathway. Arrows are two-way because the pipeline did not curate directions.

reaction | equation | compartment | EC | gene rule | PMID
ATP:L-aspartate 4-phosphotransferase | ATP + L-aspartate(1-) <=> 4-phosphonato-L-aspartic acid(2-) + ADP | intracellular | 2.7.2.4 | EFD32_0302 | -
L-Aspartate-4-semialdehyde:NADP+ oxidoreductase (phosphorylating) | H(+) + 4-phosphonato-L-aspartic acid(2-) + NADPH <=> L-aspartate 4-semialdehyde + NADP(+) + phosphate | intracellular | 1.2.1.11 | EFD32_0985 | -
L-Homoserine:NAD+ oxidoreductase | H(+) + NADH(2-) + L-aspartate 4-semialdehyde <=> L-homoserine zwitterion + NAD(+) | intracellular | 1.1.1.3 | EFD32_2039 | -
L-homoserine:NADP+ oxidoreductase | H(+) + L-aspartate 4-semialdehyde + NADPH <=> L-homoserine zwitterion + NADP(+) | intracellular | 1.1.1.3 | EFD32_2039 | -
3-Mercaptolactate:NAD+ oxidoreductase | H(+) + NADH(2-) + 3-mercaptopyruvate <=> NAD(+) + 3-Mercaptolactate | intracellular | 1.1.1.27 | EFD32_0196 or EFD32_0455 | -
Methylthioadenosine methylthioribohydrolase | adenine + 5-S-methyl-5-thio-alpha-D-ribofuranose <=> 5'-S-methyl-5'-thioadenosine + H2O | intracellular | 3.2.2.16, 3.2.2.9 | EFD32_2314 | -
L-cystathionine L-homocysteine-lyase (deaminating; pyruvate-forming) | H2O + L-cystathionine dizwitterion <=> homocysteine zwitterion + NH4(+) + pyruvate | intracellular | 4.4.1.8 | EFD32_0029 or EFD32_0229 or EFD32_2499 | -
5-Methyltetrahydropteroyltri-L-glutamate:L-homocysteine S-methyltransferase | homocysteine zwitterion + 5-methyltetrahydropteroyltri-L-glutamate(4-) <=> tetrahydropteroyltri-L-glutamate(4-) + L-methionine zwitterion | intracellular | 2.1.1.14 | EFD32_0327 | -
ATP:L-methionine S-adenosyltransferase | H2O + ATP + L-methionine zwitterion <=> diphosphate(3-) + S-adenosyl-L-methionine + phosphate | intracellular | 2.5.1.6 | EFD32_0596 | -
S-Adenosyl-L-methionine:DNA (cytosine-5-)-methyltransferase | H(+) + a DNA 5-methylcytosine + S-adenosyl-L-homocysteine <=> DNA-Cytosines + S-adenosyl-L-methionine | intracellular | 2.1.1.37 | EFD32_pB0060 | -
S-Adenosyl-L-methionine:L-homocysteine S-methyltransferase | H(+) + S-adenosyl-L-homocysteine + L-methionine zwitterion <=> homocysteine zwitterion + S-adenosyl-L-methionine | intracellular | 2.1.1.-, 2.1.1.10 | EFD32_0327 | -
S-(5-deoxy-D-ribos-5-yl)-L-homocysteine homocysteine-lyase [(4S)-4,5-dihydroxypentan-2,3-dione-forming] | homocysteine zwitterion + (S)-4,5-dihydroxypentane-2,3-dione <=> S-(5-deoxy-D-ribos-5-yl)-L-homocysteine zwitterion | intracellular | 4.4.1.21 | EFD32_0984 | -
S-Adenosyl-L-homocysteine homocysteinylribohydrolase | adenine + S-(5-deoxy-D-ribos-5-yl)-L-homocysteine zwitterion <=> S-adenosyl-L-homocysteine + H2O | intracellular | 3.2.2.9 | EFD32_2314 | -
5-Methyltetrahydrofolate:L-homocysteine S-methyltransferase | L-methionine zwitterion + (6S)-5,6,7,8-tetrahydrofolate <=> homocysteine zwitterion + 5-methyltetrahydrofolate(2-) | intracellular | 2.1.1.13, 2.1.1.14 | EFD32_0327 | -
Trimethylaminoacetate:L-homosysteine S-methyltransferase | homocysteine zwitterion + betaine <=> N,N-dimethylglycine zwitterion + L-methionine zwitterion | intracellular | 2.1.1.5 | EFD32_0327 | -
L-Cystine L-Cysteine-lyase (deaminating) | H2O + L-cystine zwitterion <=> NH4(+) + pyruvate + 3-disulfanyl-L-alanine zwitterion | intracellular | 4.4.1.1, 4.4.1.8 | EFD32_0029 or EFD32_0229 or EFD32_2499 | -
L-Cysteine hydrogen-sulfide-lyase (deaminating; pyruvate-forming) | H2O + L-cysteine zwitterion <=> H(+) + NH4(+) + pyruvate + hydrogen sulfide | intracellular | 4.1.99.1, 4.4.1.1, 4.4.1.8 | EFD32_0029 or EFD32_0229 or EFD32_2499 | -
O3-acetyl-L-serine:hydrogen-sulfide 2-amino-2-carboxyethyltransferase | acetate + L-cysteine zwitterion <=> O-acetyl-L-serine zwitterion + hydrogen sulfide | intracellular | 2.5.1.47, 2.5.1.49, 2.5.1.65, 4.2.99.8 | EFD32_0228 or EFD32_1327 | -
acetyl-CoA:L-serine O-acetyltransferase | CoA + O-acetyl-L-serine zwitterion <=> acetyl-CoA(4-) + L-serine | intracellular | 2.3.1.30 | EFD32_0044 | -
L-Serine hydro-lyase | 2-aminoacrylic acid + H2O <=> L-serine | intracellular | 4.3.1.17 | EFD32_0091 or EFD32_0092 or EFD32_2337 or EFD32_2338 | -
3-Sulfino-L-alanine 4-carboxy-lyase | H(+) + 3-sulfino-L-alanine <=> L-alanine zwitterion + sulfur dioxide | intracellular | 4.1.1.12 | EFD32_0849 | -

Subsystem: Cysteine and methionine metabolism